A KEGG organism pathway
Organism: Cutibacterium acnes 266 (Prokaryotes > Bacteria > Actinomycetota > Cutibacterium)
Derived from the reference map by orthology, which does not show that the pathway is active here.

## Interactions and regulation (reference wiring, genes placed by orthology)
- Key: -> activation, -| inhibition, => induced expression, =| repressed expression, --- binding, -+- dissociation, ..> indirect effect, -/- lost interaction, ... state change.
- beta-Lactam antibiotics -| ftsI
- beta-Lactam antibiotics -> oppA group (oppA, oppB, oppC, oppD, appF) (indirect effect)
- oppA group -> ybbD/PAZ_c17070 [nagZ] (indirect effect)

## Genes
- PAZ_c17070: putative beta-hexosaminidase [K01207; EC 3.2.1.52]
- ybbD (PAZ_c22460): lipoprotein YbbD [K01207; EC 3.2.1.52]
- oppA (PAZ_c22350): oligopeptide-binding protein OppA [K15580]
- oppB (PAZ_c22360): oligopeptide transport system permease protein OppB [K15581]
- oppC (PAZ_c22370): oligopeptide transport system permease protein OppC [K15582]
- oppD (PAZ_c22380): oligopeptide transport ATP-binding protein OppD [K15583]
- appF (PAZ_c22390): oligopeptide transport ATP-binding protein AppF [K10823]
- ftsI (PAZ_c08010): peptidoglycan synthase FtsI [K03587; EC 3.4.16.4]

Name of this pathway: beta-Lactam resistance - Cutibacterium acnes 266
KEGG pathway paw01501
Class: Human Diseases > Drug resistance: antimicrobial
